A KEGG organism pathway
Organism: Nocardia terpenica (Prokaryotes > Bacteria > Actinomycetota > Nocardia) (part 1 of 4)
Genes are placed on KEGG's reference pathway by orthology. The organism may not use every step.

Reaction sequence 1
1. Pyruvate <=> (S)-2-Acetolactate. (S)-2-Acetolactate + CO2 <=> 2 Pyruvate (R00226, EC 2.2.1.6). Catalysed by acetolactate synthase I/II/III large subunit: CRH09_05290, CRH09_28505, CRH09_38700; acetolactate synthase I/III small subunit: CRH09_28500.
2. (S)-2-Acetolactate <=> 3-Hydroxy-3-methyl-2-oxobutanoic acid (R05071, EC 1.1.1.86). Catalysed by ketol-acid reductoisomerase: CRH09_28495.
3. 3-Hydroxy-3-methyl-2-oxobutanoic acid <=> (R)-2,3-Dihydroxy-3-methylbutanoate. (R)-2,3-Dihydroxy-3-methylbutanoate + NADP+ <=> 3-Hydroxy-3-methyl-2-oxobutanoic acid + NADPH + H+ (R04440, EC 1.1.1.86). Catalysed by ketol-acid reductoisomerase: CRH09_28495.
- Alternative to steps 2-3: (S)-2-Acetolactate => (R)-2,3-Dihydroxy-3-methylbutanoate. (R)-2,3-Dihydroxy-3-methylbutanoate + NADP+ <=> (S)-2-Acetolactate + NADPH + H+ (R04439, EC 1.1.1.86). Catalysed by ketol-acid reductoisomerase: CRH09_28495.
4. (R)-2,3-Dihydroxy-3-methylbutanoate <=> 3-Methyl-2-oxobutanoic acid. (R)-2,3-Dihydroxy-3-methylbutanoate <=> 3-Methyl-2-oxobutanoic acid + H2O (R04441, EC 4.2.1.9). Catalysed by dihydroxy-acid dehydratase: CRH09_28515.
5. 3-Methyl-2-oxobutanoic acid <=> L-Valine. L-Valine + 2-Oxoglutarate <=> 3-Methyl-2-oxobutanoic acid + L-Glutamate (R01214, EC 2.6.1.42). Catalysed by branched-chain amino acid aminotransferase: CRH09_12320.
6. New starting compound: 2-Oxobutanoate <=> (S)-2-Aceto-2-hydroxybutanoate. Pyruvate + 2-Oxobutanoate <=> (S)-2-Aceto-2-hydroxybutanoate + CO2 (R08648, EC 2.2.1.6). Catalysed by acetolactate synthase I/II/III large subunit: CRH09_05290, CRH09_28505, CRH09_38700; acetolactate synthase I/III small subunit: CRH09_28500.
7. (S)-2-Aceto-2-hydroxybutanoate <=> (R)-3-Hydroxy-3-methyl-2-oxopentanoate (R05069, EC 1.1.1.86). Catalysed by ketol-acid reductoisomerase: CRH09_28495.
8. (R)-3-Hydroxy-3-methyl-2-oxopentanoate <=> (R)-2,3-Dihydroxy-3-methylpentanoate. (R)-2,3-Dihydroxy-3-methylpentanoate + NADP+ <=> (R)-3-Hydroxy-3-methyl-2-oxopentanoate + NADPH + H+ (R05068, EC 1.1.1.86). Catalysed by ketol-acid reductoisomerase: CRH09_28495.
9. (R)-2,3-Dihydroxy-3-methylpentanoate <=> (S)-3-Methyl-2-oxopentanoic acid. (R)-2,3-Dihydroxy-3-methylpentanoate <=> (S)-3-Methyl-2-oxopentanoic acid + H2O (R05070, EC 4.2.1.9). Catalysed by dihydroxy-acid dehydratase: CRH09_28515.
10. (S)-3-Methyl-2-oxopentanoic acid <=> L-Isoleucine. L-Isoleucine + 2-Oxoglutarate <=> (S)-3-Methyl-2-oxopentanoic acid + L-Glutamate (R02199, EC 2.6.1.42). Catalysed by branched-chain amino acid aminotransferase: CRH09_12320.

Reaction sequence 2
1. 5-Phospho-alpha-D-ribose 1-diphosphate <=> 1-(5-Phospho-D-ribosyl)-ATP. 1-(5-Phospho-D-ribosyl)-ATP + Diphosphate <=> ATP + 5-Phospho-alpha-D-ribose 1-diphosphate (R01071, EC 2.4.2.17). Catalysed by ATP phosphoribosyltransferase: CRH09_17090.
2. 1-(5-Phospho-D-ribosyl)-ATP <=> Phosphoribosyl-AMP. 1-(5-Phospho-D-ribosyl)-ATP + H2O <=> Phosphoribosyl-AMP + Diphosphate (R04035, EC 3.6.1.31). Catalysed by phosphoribosyl-ATP pyrophosphohydrolase: CRH09_17085.
3. Phosphoribosyl-AMP <=> 5-(5-Phospho-D-ribosylaminoformimino)-1-(5-phosphoribosyl)-imidazole-4-carboxamide. Phosphoribosyl-AMP + H2O <=> 5-(5-Phospho-D-ribosylaminoformimino)-1-(5-phosphoribosyl)-imidazole-4-carboxamide (R04037, EC 3.5.4.19). Catalysed by phosphoribosyl-AMP cyclohydrolase: CRH09_13200.
4. 5-(5-Phospho-D-ribosylaminoformimino)-1-(5-phosphoribosyl)-imidazole-4-carboxamide <=> N-(5'-Phospho-D-1'-ribulosylformimino)-5-amino-1-(5''-phospho-D-ribosyl)-4-imidazolecarboxamide (R04640, EC 5.3.1.16). Catalysed by phosphoribosyl isomerase A: CRH09_13185.
5. N-(5'-Phospho-D-1'-ribulosylformimino)-5-amino-1-(5''-phospho-D-ribosyl)-4-imidazolecarboxamide <=> D-erythro-1-(Imidazol-4-yl)glycerol 3-phosphate. N-(5'-Phospho-D-1'-ribulosylformimino)-5-amino-1-(5''-phospho-D-ribosyl)-4-imidazolecarboxamide + L-Glutamine <=> D-erythro-1-(Imidazol-4-yl)glycerol 3-phosphate + 1-(5'-Phosphoribosyl)-5-amino-4-imidazolecarboxamide + L-Glutamate (R04558, EC 4.3.2.10). Catalysed by imidazole glycerol-phosphate synthase subunit HisF: CRH09_13195; imidazole glycerol-phosphate synthase subunit HisH: CRH09_13180.
6. D-erythro-1-(Imidazol-4-yl)glycerol 3-phosphate <=> 3-(Imidazol-4-yl)-2-oxopropyl phosphate. D-erythro-1-(Imidazol-4-yl)glycerol 3-phosphate <=> 3-(Imidazol-4-yl)-2-oxopropyl phosphate + H2O (R03457, EC 4.2.1.19). Catalysed by imidazoleglycerol-phosphate dehydratase: CRH09_13175.
7. 3-(Imidazol-4-yl)-2-oxopropyl phosphate <=> L-Histidinol phosphate. L-Histidinol phosphate + 2-Oxoglutarate <=> 3-(Imidazol-4-yl)-2-oxopropyl phosphate + L-Glutamate (R03243, EC 2.6.1.9). Catalysed by histidinol-phosphate aminotransferase: hisC (CRH09_01045), CRH09_12085, CRH09_13170, CRH09_14115, CRH09_38685.
8. L-Histidinol phosphate <=> L-Histidinol. L-Histidinol phosphate + H2O <=> L-Histidinol + Orthophosphate (R03013, EC 3.1.3.15). Catalysed by histidinol-phosphatase: CRH09_23365, hisN (CRH09_31645).
9. L-Histidinol <=> L-Histidinal. L-Histidinol + NAD+ <=> L-Histidinal + NADH + H+ (R03012, EC 1.1.1.23). Catalysed by histidinol dehydrogenase: hisD (CRH09_13165).
10. L-Histidinal <=> L-Histidine. L-Histidinal + H2O + NAD+ <=> L-Histidine + NADH + H+ (R01163, EC 1.1.1.23). Catalysed by histidinol dehydrogenase: hisD.

Reaction sequence 3
1. L-Glutamate <=> L-Glutamyl-tRNA(Glu). tRNA(Glu) + L-Glutamate + ATP <=> L-Glutamyl-tRNA(Glu) + Diphosphate + AMP (R05578, EC 6.1.1.17). Catalysed by glutamyl-tRNA synthetase: CRH09_01260, CRH09_28360.
2. L-Glutamyl-tRNA(Glu) <=> (S)-4-Amino-5-oxopentanoate. L-Glutamyl-tRNA(Glu) + NADPH + H+ <=> (S)-4-Amino-5-oxopentanoate + tRNA(Glu) + NADP+ (R04109, EC 1.2.1.70). Catalysed by glutamyl-tRNA reductase: CRH09_36945.
3. (S)-4-Amino-5-oxopentanoate <=> 5-Aminolevulinate. 5-Aminolevulinate <=> (S)-4-Amino-5-oxopentanoate (R02272, EC 5.4.3.8). Catalysed by glutamate-1-semialdehyde 2,1-aminomutase: CRH09_16400, CRH09_26830, CRH09_27545, hemL (CRH09_36890).
4. 5-Aminolevulinate <=> Porphobilinogen. 2 5-Aminolevulinate <=> Porphobilinogen + 2 H2O (R00036, EC 4.2.1.24). Catalysed by porphobilinogen synthase: CRH09_36915.
5. Porphobilinogen <=> Hydroxymethylbilane. 4 Porphobilinogen + H2O <=> Hydroxymethylbilane + 4 Ammonia (R00084, EC 2.5.1.61). Catalysed by hydroxymethylbilane synthase: CRH09_36940.
6. Hydroxymethylbilane <=> Uroporphyrinogen III. Hydroxymethylbilane <=> Uroporphyrinogen III + H2O (R03165, EC 4.2.1.75). Catalysed by uroporphyrinogen-III synthase: CRH09_32305; uroporphyrinogen III methyltransferase / synthase: CRH09_36935.
7. Uroporphyrinogen III <=> Coproporphyrinogen III. Uroporphyrinogen III <=> Coproporphyrinogen III + 4 CO2 (R03197, EC 4.1.1.37). Catalysed by uroporphyrinogen decarboxylase: CRH09_24395.
8. Coproporphyrinogen III <=> Protoporphyrinogen IX. Coproporphyrinogen III + 2 S-Adenosyl-L-methionine <=> Protoporphyrinogen IX + 2 CO2 + 2 L-Methionine + 2 5'-Deoxyadenosine (R06895, EC 1.3.98.3). Catalysed by oxygen-independent coproporphyrinogen III oxidase: CRH09_08640.
9. Protoporphyrinogen IX <=> Protoporphyrin. Protoporphyrinogen IX + 3 Oxygen <=> Protoporphyrin + 3 Hydrogen peroxide (R03222, EC 1.3.3.4). Catalysed by protoporphyrinogen/coproporphyrinogen III oxidase: CRH09_24390.
10. Protoporphyrin <=> Heme. Protoporphyrin + Fe2+ <=> Heme + 2 H+ (R00310, EC 4.98.1.1). Catalysed by protoporphyrin/coproporphyrin ferrochelatase: CRH09_21605.

Reaction sequence 4
1. D-Glyceraldehyde 3-phosphate + Pyruvate <=> 1-Deoxy-D-xylulose 5-phosphate. Pyruvate + D-Glyceraldehyde 3-phosphate <=> 1-Deoxy-D-xylulose 5-phosphate + CO2 (R05636, EC 2.2.1.7). Catalysed by 1-deoxy-D-xylulose-5-phosphate synthase: dxs (CRH09_11300), CRH09_23920, dxs (CRH09_24430), CRH09_26640.
2. 1-Deoxy-D-xylulose 5-phosphate <=> 2-C-Methyl-D-erythritol 4-phosphate. 2-C-Methyl-D-erythritol 4-phosphate + NADP+ <=> 1-Deoxy-D-xylulose 5-phosphate + NADPH + H+ (R05688, EC 1.1.1.267). Catalysed by 1-deoxy-D-xylulose-5-phosphate reductoisomerase: CRH09_27740.
3. 2-C-Methyl-D-erythritol 4-phosphate <=> 4-(Cytidine 5'-diphospho)-2-C-methyl-D-erythritol. 2-C-Methyl-D-erythritol 4-phosphate + CTP <=> 4-(Cytidine 5'-diphospho)-2-C-methyl-D-erythritol + Diphosphate (R05633, EC 2.7.7.60). Catalysed by 2-C-methyl-D-erythritol 4-phosphate cytidylyltransferase: CRH09_03065.
4. 4-(Cytidine 5'-diphospho)-2-C-methyl-D-erythritol <=> 2-Phospho-4-(cytidine 5'-diphospho)-2-C-methyl-D-erythritol. 4-(Cytidine 5'-diphospho)-2-C-methyl-D-erythritol + ATP <=> 2-Phospho-4-(cytidine 5'-diphospho)-2-C-methyl-D-erythritol + ADP (R05634, EC 2.7.1.148). Catalysed by 4-diphosphocytidyl-2-C-methyl-D-erythritol kinase: CRH09_34770.
5. 2-Phospho-4-(cytidine 5'-diphospho)-2-C-methyl-D-erythritol <=> 2-C-Methyl-D-erythritol 2,4-cyclodiphosphate. 2-Phospho-4-(cytidine 5'-diphospho)-2-C-methyl-D-erythritol <=> 2-C-Methyl-D-erythritol 2,4-cyclodiphosphate + CMP (R05637, EC 4.6.1.12). Catalysed by 2-C-methyl-D-erythritol 2,4-cyclodiphosphate synthase: CRH09_03060.
6. 2-C-Methyl-D-erythritol 2,4-cyclodiphosphate <=> 1-Hydroxy-2-methyl-2-butenyl 4-diphosphate. 2-C-Methyl-D-erythritol 2,4-cyclodiphosphate + 2 Reduced ferredoxin <=> 1-Hydroxy-2-methyl-2-butenyl 4-diphosphate + H2O + 2 Oxidized ferredoxin (R08689, EC 1.17.7.1). Catalysed by (E)-4-hydroxy-3-methylbut-2-enyl-diphosphate synthase: CRH09_26635, CRH09_27700. Alternatively: 1-Hydroxy-2-methyl-2-butenyl 4-diphosphate + H2O + Oxidized flavodoxin <=> 2-C-Methyl-D-erythritol 2,4-cyclodiphosphate + Reduced flavodoxin (R10859, EC 1.17.7.3). Catalysed by (E)-4-hydroxy-3-methylbut-2-enyl-diphosphate synthase: CRH09_26635, CRH09_27700.
7. 1-Hydroxy-2-methyl-2-butenyl 4-diphosphate <=> Isopentenyl diphosphate. 1-Hydroxy-2-methyl-2-butenyl 4-diphosphate + 2 Reduced ferredoxin + 2 H+ <=> Isopentenyl diphosphate + 2 Oxidized ferredoxin + H2O (R05884, EC 1.17.7.4). Catalysed by 4-hydroxy-3-methylbut-2-en-1-yl diphosphate reductase: CRH09_23910, ispH (CRH09_26645), CRH09_33795.
8. Isopentenyl diphosphate <=> Dimethylallyl diphosphate (R01123, EC 5.3.3.2). Catalysed by isopentenyl-diphosphate Delta-isomerase: CRH09_13800.

Reaction sequence 5 (genes listed for only part of it)
1. Malonyl-CoA <=> 3,5,7,9,11,13,15-Heptaoxo-hexadecanoyl-[acp]. 8 Malonyl-CoA + Acyl-carrier protein <=> 3,5,7,9,11,13,15-Heptaoxo-hexadecanoyl-[acp] + 8 CO2 + 8 CoA (R09258, EC 2.3.1.-). Catalysed by minimal PKS ketosynthase (KS/KS alpha): CRH09_08670; minimal PKS chain-length factor (CLF/KS beta): CRH09_08675; minimal PKS acyl carrier protein: CRH09_08680.
2. 3,5,7,9,11,13,15-Heptaoxo-hexadecanoyl-[acp] <=> 7,9,12-Octaketide intermediate 1 (R09259). Catalysed by minimal PKS ketosynthase (KS/KS alpha): CRH09_08670; minimal PKS chain-length factor (CLF/KS beta): CRH09_08675; minimal PKS acyl carrier protein: CRH09_08680.
3. 7,9,12-Octaketide intermediate 1 <=> 7,9,12-Octaketide intermediate 2. 7,9,12-Octaketide intermediate 1 + NADPH + H+ <=> 7,9,12-Octaketide intermediate 2 + NADP+ (R09262, EC 1.1.1.-). Catalysed by ketoreductase: CRH09_08635.
4. 7,9,12-Octaketide intermediate 2 <=> 7,9,12-Octaketide intermediate 3. 7,9,12-Octaketide intermediate 2 <=> 7,9,12-Octaketide intermediate 3 + 2 H2O (R09265, EC 4.2.1.-). Catalysed by aromatase: CRH09_08655, CRH09_08685.
5. 7,9,12-Octaketide intermediate 3 <=> Octaketide bicyclic intermediate. 7,9,12-Octaketide intermediate 3 <=> Octaketide bicyclic intermediate + H2O (R09305, EC 4.-.-.-). Catalysed by cyclase: CRH09_08690, CRH09_21580.
6. From the substrate of step 1: Malonamoyl-[acyl-carrier protein] + Malonyl-CoA <=> 18-Carbamoyl-3,5,7,9,11,13,15,17-octaoxooctadecanoyl-[acp]. Malonamoyl-[acyl-carrier protein] + 8 Malonyl-CoA <=> 18-Carbamoyl-3,5,7,9,11,13,15,17-octaoxooctadecanoyl-[acp] + 8 CO2 + 8 CoA (R11516, EC 2.3.1.260). Catalysed by minimal PKS ketosynthase (KS/KS alpha): CRH09_08670; minimal PKS chain-length factor (CLF/KS beta): CRH09_08675; minimal PKS acyl carrier protein: CRH09_08680.
7. 18-Carbamoyl-3,5,7,9,11,13,15,17-octaoxooctadecanoyl-[acp] <=> C-9 Reduced nonaketamide. 18-Carbamoyl-3,5,7,9,11,13,15,17-octaoxooctadecanoyl-[acp] + NADPH + H+ <=> C-9 Reduced nonaketamide + NADP+ (R06642, EC 1.1.1.-). Catalysed by ketoreductase: CRH09_08635.
8. C-9 Reduced nonaketamide <=> Nonaketamide monocyclic intermediate. Reaction R09187. No gene is listed for this step.
9. Nonaketamide monocyclic intermediate <=> Nonaketamide tricyclic intermediate. Reaction R09188. No gene is listed for this step.
10. From the substrate of step 6: Malonyl-CoA <=> 3,5,7,9,11,13,15,17,19-Nonaoxo-eicosanoyl-[acp]. 10 Malonyl-CoA + Acyl-carrier protein <=> 3,5,7,9,11,13,15,17,19-Nonaoxo-eicosanoyl-[acp] + 10 CO2 + 10 CoA (R06643, EC 2.3.1.235, 2.3.1.-). Catalysed by minimal PKS ketosynthase (KS/KS alpha): CRH09_08670; minimal PKS chain-length factor (CLF/KS beta): CRH09_08675; minimal PKS acyl carrier protein: CRH09_08680.
11. 3,5,7,9,11,13,15,17,19-Nonaoxo-eicosanoyl-[acp] => 7,9,12-Decaketide intermediate 1. Reaction R09260. No gene is listed for this step.
12. 7,9,12-Decaketide intermediate 1 <=> 7,9,12-Decaketide intermediate 2. 7,9,12-Decaketide intermediate 1 + NADPH + H+ <=> 7,9,12-Decaketide intermediate 2 + NADP+ (R09263, EC 1.1.1.-). Catalysed by ketoreductase: CRH09_08635.
13. 7,9,12-Decaketide intermediate 2 <=> 7,9,12-Decaketide intermediate 3. Reaction R09266. No gene is listed for this step.
14. 7,9,12-Decaketide intermediate 3 <=> Deoxynogalonate. Reaction R09325. No gene is listed for this step.
15. From the product of step 10: 3,5,7,9,11,13,15,17,19-Nonaoxo-eicosanoyl-[acp] <=> 7,12-Decaketide intermediate 1. Reaction R09268. No gene is listed for this step.
16. 7,12-Decaketide intermediate 1 <=> Decaketide tricyclic intermediate. Reaction R09350. No gene is listed for this step.
17. From the product of step 10: 3,5,7,9,11,13,15,17,19-Nonaoxo-eicosanoyl-[acp] <=> 9,14-Decaketide intermediate 1. Reaction R09269. No gene is listed for this step.

Reaction sequence 6
1. L-Glutamyl-tRNA(Glu) <=> (S)-4-Amino-5-oxopentanoate. Reaction R04109 (CRH09_36945), as in step 2 of reaction sequence 3.
2. (S)-4-Amino-5-oxopentanoate <=> 5-Aminolevulinate. Reaction R02272 (CRH09_16400, CRH09_26830, CRH09_27545, hemL), as in step 3 of reaction sequence 3.
3. 5-Aminolevulinate <=> Porphobilinogen. Reaction R00036 (CRH09_36915), as in step 4 of reaction sequence 3.
4. Porphobilinogen <=> Hydroxymethylbilane. Reaction R00084 (CRH09_36940), as in step 5 of reaction sequence 3.
5. Hydroxymethylbilane <=> Uroporphyrinogen III. Reaction R03165 (CRH09_32305, CRH09_36935), as in step 6 of reaction sequence 3.
6. Uroporphyrinogen III <=> Precorrin 2. 2 S-Adenosyl-L-methionine + Uroporphyrinogen III <=> 2 S-Adenosyl-L-homocysteine + Precorrin 2 (R03194, EC 2.1.1.107). Catalysed by uroporphyrin-III C-methyltransferase / precorrin-2 dehydrogenase / sirohydrochlorin ferrochelatase: cobA (CRH09_26155); uroporphyrinogen III methyltransferase / synthase: CRH09_36935.
7. Precorrin 2 <=> Sirohydrochlorin. Precorrin 2 + NAD+ <=> Sirohydrochlorin + NADH + H+ (R03947, EC 1.3.1.76). Catalysed by uroporphyrin-III C-methyltransferase / precorrin-2 dehydrogenase / sirohydrochlorin ferrochelatase: cobA.
8. Sirohydrochlorin <=> Siroheme. Siroheme + 2 H+ <=> Fe2+ + Sirohydrochlorin (R02864, EC 4.99.1.4). Catalysed by uroporphyrin-III C-methyltransferase / precorrin-2 dehydrogenase / sirohydrochlorin ferrochelatase: cobA.

Reaction sequence 7
1. Acetyl-CoA + Oxaloacetate <=> Citrate. Citrate + CoA <=> Acetyl-CoA + H2O + Oxaloacetate (R00351, EC 2.3.3.1, 2.3.3.5). Catalysed by citrate synthase: CRH09_04185, CRH09_04195, CRH09_18720, CRH09_18725, CRH09_34530.
2. Citrate <=> cis-Aconitate. Citrate <=> cis-Aconitate + H2O (R01325, EC 4.2.1.3). Catalysed by aconitate hydratase: acnA (CRH09_21645).
3. cis-Aconitate <=> Isocitrate. Isocitrate <=> cis-Aconitate + H2O (R01900, EC 4.2.1.3). Catalysed by aconitate hydratase: acnA.
4. Isocitrate <=> Glyoxylate. Isocitrate <=> Succinate + Glyoxylate (R00479, EC 4.1.3.1). Catalysed by isocitrate/methylisocitrate lyase: CRH09_37250.
5. Acetyl-CoA + Glyoxylate <=> (S)-Malate. (S)-Malate + CoA <=> Acetyl-CoA + H2O + Glyoxylate (R00472, EC 2.3.3.9). Catalysed by malate synthase: CRH09_16630.
6. (S)-Malate <=> Oxaloacetate. (S)-Malate + NAD+ <=> Oxaloacetate + NADH + H+ (R00342, EC 1.1.1.37). Catalysed by malate dehydrogenase: CRH09_22675.

Reaction sequence 8
1. L-Aspartate <=> 4-Phospho-L-aspartate. ATP + L-Aspartate <=> ADP + 4-Phospho-L-aspartate (R00480, EC 2.7.2.4). Catalysed by aspartate kinase: CRH09_02345.
2. 4-Phospho-L-aspartate <=> L-Aspartate 4-semialdehyde. L-Aspartate 4-semialdehyde + Orthophosphate + NADP+ <=> 4-Phospho-L-aspartate + NADPH + H+ (R02291, EC 1.2.1.11). Catalysed by aspartate-semialdehyde dehydrogenase: CRH09_02350.
3. L-Aspartate 4-semialdehyde <=> L-Homoserine. L-Homoserine + NAD+ <=> L-Aspartate 4-semialdehyde + NADH + H+ (R01773, EC 1.1.1.3). Catalysed by homoserine dehydrogenase: CRH09_07015. Alternatively: L-Homoserine + NADP+ <=> L-Aspartate 4-semialdehyde + NADPH + H+ (R01775, EC 1.1.1.3). Catalysed by homoserine dehydrogenase: CRH09_07015.
4. L-Homoserine <=> O-Phospho-L-homoserine. ATP + L-Homoserine <=> ADP + O-Phospho-L-homoserine (R01771, EC 2.7.1.39). Catalysed by homoserine kinase: CRH09_07025.
5. O-Phospho-L-homoserine <=> L-Threonine. O-Phospho-L-homoserine + H2O <=> L-Threonine + Orthophosphate (R01466, EC 4.2.3.1). Catalysed by threonine synthase: CRH09_07020, CRH09_10690.

Reaction sequence 9 (genes listed for only part of it)
1. Geranylgeranyl diphosphate <=> Prephytoene diphosphate. 2 Geranylgeranyl diphosphate <=> Diphosphate + Prephytoene diphosphate (R02065, EC 2.5.1.32). Catalysed by 15-cis-phytoene synthase: CRH09_12565, hpnD (CRH09_23890).
2. Prephytoene diphosphate <=> 15-cis-Phytoene. Prephytoene diphosphate <=> Diphosphate + 15-cis-Phytoene (R04218, EC 2.5.1.32). Catalysed by 15-cis-phytoene synthase: CRH09_12565, hpnD.
3. 15-cis-Phytoene <=> 15,9'-dicis-Phytofluene. Reaction R09653. No gene is listed for this step.
4. 15,9'-dicis-Phytofluene <=> 9,15,9'-tricis-zeta-Carotene. Reaction R09654. No gene is listed for this step.
5. 9,15,9'-tricis-zeta-Carotene <=> 9,9'-dicis-zeta-Carotene. Reaction R09655. No gene is listed for this step.
6. 9,9'-dicis-zeta-Carotene <=> 7,9,9'-tricis-Neurosporene. Reaction R09656. No gene is listed for this step.
7. 7,9,9'-tricis-Neurosporene <=> 7,9,7',9'-tetracis-Lycopene. Reaction R09658. No gene is listed for this step.
8. 7,9,7',9'-tetracis-Lycopene <=> Lycopene. Reaction R07512. No gene is listed for this step.
9. From the product of step 2: 15-cis-Phytoene <=> all-trans-Phytofluene. 15-cis-Phytoene + Acceptor <=> all-trans-Phytofluene + Reduced acceptor (R09692, EC 1.3.99.28, 1.3.99.29, 1.3.99.31). Catalysed by phytoene desaturase: CRH09_12575.
10. all-trans-Phytofluene <=> all-trans-zeta-Carotene. all-trans-Phytofluene + Acceptor <=> all-trans-zeta-Carotene + Reduced acceptor (R04787, EC 1.3.99.28, 1.3.99.29, 1.3.99.31). Catalysed by phytoene desaturase: CRH09_12575.
11. all-trans-zeta-Carotene <=> all-trans-Neurosporene. all-trans-zeta-Carotene + Reduced acceptor + Oxygen <=> all-trans-Neurosporene + 2 H2O + Acceptor (R04798, EC 1.3.99.26, 1.3.99.28, 1.3.99.31). Catalysed by phytoene desaturase: CRH09_12575.
12. all-trans-Neurosporene <=> Lycopene. all-trans-Neurosporene + Reduced acceptor + Oxygen <=> Lycopene + Acceptor + 2 H2O (R04800, EC 1.3.99.26, 1.3.99.31). Catalysed by phytoene desaturase: CRH09_12575.

Reaction sequence 10
1. Ammonia <=> L-Glutamine. ATP + L-Glutamate + Ammonia <=> ADP + Orthophosphate + L-Glutamine (R00253, EC 6.3.1.2). Catalysed by glutamine synthetase: CRH09_12160, glnA (CRH09_12255), glnA (CRH09_17265), CRH09_20405.
2. L-Glutamine <=> Carbamoyl phosphate. 2 ATP + L-Glutamine + HCO3- + H2O <=> 2 ADP + Orthophosphate + L-Glutamate + Carbamoyl phosphate (R00575, EC 6.3.5.5). Catalysed by carbamoyl-phosphate synthase large subunit: CRH09_20435, carB (CRH09_22470); carbamoyl-phosphate synthase small subunit: CRH09_22475.
3. Carbamoyl phosphate <=> L-Citrulline. Carbamoyl phosphate + L-Ornithine <=> Orthophosphate + L-Citrulline (R01398, EC 2.1.3.3). Catalysed by ornithine carbamoyltransferase: argF (CRH09_13635), CRH09_29930.
4. L-Citrulline <=> N-(L-Arginino)succinate. ATP + L-Citrulline + L-Aspartate <=> AMP + Diphosphate + N-(L-Arginino)succinate (R01954, EC 6.3.4.5). Catalysed by argininosuccinate synthase: CRH09_13745.
5. N-(L-Arginino)succinate <=> L-Arginine. N-(L-Arginino)succinate <=> Fumarate + L-Arginine (R01086, EC 4.3.2.1). Catalysed by argininosuccinate lyase: argH (CRH09_13755).
6. L-Arginine <=> CO2 + Ammonia. L-Arginine + 2 H2O <=> L-Ornithine + CO2 + 2 Ammonia (R13308, EC 3.5.3.27). Catalysed by arginine dihydrolase: CRH09_17440, CRH09_29790.

Reaction sequence 11
1. L-Valine <=> 3-Methyl-2-oxobutanoic acid. Reaction R01214 (CRH09_12320), as in step 5 of reaction sequence 1.
2. 3-Methyl-2-oxobutanoic acid <=> 2-Dehydropantoate. 5,10-Methylenetetrahydrofolate + 3-Methyl-2-oxobutanoic acid + H2O <=> Tetrahydrofolate + 2-Dehydropantoate (R01226, EC 2.1.2.11). Catalysed by 3-methyl-2-oxobutanoate hydroxymethyltransferase: panB (CRH09_12150).
3. 2-Dehydropantoate <=> (R)-Pantoate. (R)-Pantoate + NADP+ <=> 2-Dehydropantoate + NADPH + H+ (R02472, EC 1.1.1.169). Catalysed by 2-dehydropantoate 2-reductase: CRH09_17360, CRH09_27755.
4. New starting compound: L-Aspartate <=> beta-Alanine. L-Aspartate <=> beta-Alanine + CO2 (R00489, EC 4.1.1.11, 4.1.1.15). Catalysed by aspartate 1-decarboxylase: CRH09_02940; glutamate decarboxylase: CRH09_03705.
5. (R)-Pantoate + beta-Alanine <=> Pantothenate. ATP + (R)-Pantoate + beta-Alanine <=> AMP + Diphosphate + Pantothenate (R02473, EC 6.3.2.1). Catalysed by pantoate--beta-alanine ligase: CRH09_02935.

Reaction sequence 12
1. 3-Methyl-2-oxobutanoic acid + Acetyl-CoA <=> alpha-Isopropylmalate. alpha-Isopropylmalate + CoA <=> Acetyl-CoA + 3-Methyl-2-oxobutanoic acid + H2O (R01213, EC 2.3.3.13). Catalysed by 2-isopropylmalate synthase: leuA (CRH09_02255).
2. alpha-Isopropylmalate <=> (2R,3S)-3-Isopropylmalate. alpha-Isopropylmalate <=> 2-Isopropylmaleate + H2O (R03968, EC 4.2.1.33). Catalysed by 3-isopropylmalate/(R)-2-methylmalate dehydratase large subunit: leuC (CRH09_28335); 3-isopropylmalate/(R)-2-methylmalate dehydratase small subunit: leuD (CRH09_28330). Then: (2R,3S)-3-Isopropylmalate <=> 2-Isopropylmaleate + H2O (R04001, EC 4.2.1.33). Catalysed by 3-isopropylmalate/(R)-2-methylmalate dehydratase large subunit: leuC; 3-isopropylmalate/(R)-2-methylmalate dehydratase small subunit: leuD.
3. (2R,3S)-3-Isopropylmalate => 4-Methyl-2-oxopentanoate. (2R,3S)-3-Isopropylmalate + NAD+ <=> (2S)-2-Isopropyl-3-oxosuccinate + NADH + H+ (R04426, EC 1.1.1.85). Catalysed by 3-isopropylmalate dehydrogenase: CRH09_13365, CRH09_28380. Then: 4-Methyl-2-oxopentanoate + CO2 <=> (2S)-2-Isopropyl-3-oxosuccinate (R01652). Non-enzymatic.

Reaction sequence 13
1. D-Glucose 1-phosphate <=> dTDP-glucose. dTTP + D-Glucose 1-phosphate <=> Diphosphate + dTDP-glucose (R02328, EC 2.7.7.24). Catalysed by glucose-1-phosphate thymidylyltransferase: rfbA (CRH09_00925), rfbA (CRH09_08250).
2. dTDP-glucose <=> dTDP-4-oxo-6-deoxy-D-glucose. dTDP-glucose <=> dTDP-4-oxo-6-deoxy-D-glucose + H2O (R06513, EC 4.2.1.46). Catalysed by dTDP-glucose 4,6-dehydratase: rfbB (CRH09_00945), rfbB (CRH09_20440).
3. dTDP-4-oxo-6-deoxy-D-glucose <=> dTDP-4-dehydro-beta-L-rhamnose (R06514, EC 5.1.3.13). Catalysed by dTDP-4-dehydrorhamnose 3,5-epimerase: CRH09_00920, rfbC (CRH09_20655).
4. dTDP-4-dehydro-beta-L-rhamnose <=> dTDP-L-rhamnose. dTDP-L-rhamnose + NADP+ <=> dTDP-4-dehydro-beta-L-rhamnose + NADPH + H+ (R02777, EC 1.1.1.133). Catalysed by dTDP-4-dehydrorhamnose reductase: rfbD (CRH09_32685).

Reaction sequence 14
1. Dimethylallyl diphosphate + Isopentenyl diphosphate <=> Geranyl diphosphate. Dimethylallyl diphosphate + Isopentenyl diphosphate <=> Diphosphate + Geranyl diphosphate (R01658, EC 2.5.1.1). Catalysed by geranylgeranyl diphosphate synthase, type I: CRH09_12580, CRH09_15215, CRH09_23775, CRH09_23900, CRH09_26630, CRH09_26660.
2. Geranyl diphosphate + Isopentenyl diphosphate <=> trans,trans-Farnesyl diphosphate. Geranyl diphosphate + Isopentenyl diphosphate <=> Diphosphate + trans,trans-Farnesyl diphosphate (R02003, EC 2.5.1.10). Catalysed by geranylgeranyl diphosphate synthase, type I: CRH09_12580, CRH09_15215, CRH09_23775, CRH09_23900, CRH09_26630, CRH09_26660.
3. trans,trans-Farnesyl diphosphate + Isopentenyl diphosphate <=> Geranylgeranyl diphosphate. trans,trans-Farnesyl diphosphate + Isopentenyl diphosphate <=> Diphosphate + Geranylgeranyl diphosphate (R02061, EC 2.5.1.29). Catalysed by geranylgeranyl diphosphate synthase, type I: CRH09_12580, CRH09_15215, CRH09_23775, CRH09_23900, CRH09_26630, CRH09_26660.

Reaction sequence 15 (genes listed for only part of it)
1. Chorismate <=> Isochorismate (R01717, EC 5.4.4.2). Catalysed by isochorismate synthase: CRH09_38490.
2. Isochorismate <=> 2-Succinyl-5-enolpyruvyl-6-hydroxy-3-cyclohexene-1-carboxylate. Isochorismate + 2-Oxoglutarate <=> 2-Succinyl-5-enolpyruvyl-6-hydroxy-3-cyclohexene-1-carboxylate + CO2 (R08165, EC 2.2.1.9). Catalysed by 2-succinyl-5-enolpyruvyl-6-hydroxy-3-cyclohexene-1-carboxylate synthase: CRH09_36730.
3. 2-Succinyl-5-enolpyruvyl-6-hydroxy-3-cyclohexene-1-carboxylate <=> (1R,6R)-6-Hydroxy-2-succinylcyclohexa-2,4-diene-1-carboxylate. Reaction R08166. No gene is listed for this step.
4. (1R,6R)-6-Hydroxy-2-succinylcyclohexa-2,4-diene-1-carboxylate <=> 2-Succinylbenzoate. 2-Succinylbenzoate + H2O <=> (1R,6R)-6-Hydroxy-2-succinylcyclohexa-2,4-diene-1-carboxylate (R04031, EC 4.2.1.113). Catalysed by o-succinylbenzoate synthase: CRH09_38790.
5. 2-Succinylbenzoate <=> 2-Succinylbenzoyl-CoA. ATP + 2-Succinylbenzoate + CoA <=> AMP + Diphosphate + 2-Succinylbenzoyl-CoA (R04030, EC 6.2.1.26). Catalysed by o-succinylbenzoate---CoA ligase: CRH09_36775.
6. 2-Succinylbenzoyl-CoA <=> 1,4-Dihydroxy-2-naphthoyl-CoA. 2-Succinylbenzoyl-CoA <=> 1,4-Dihydroxy-2-naphthoyl-CoA + H2O (R07263, EC 4.1.3.36). Catalysed by naphthoate synthase: CRH09_36750.
7. 1,4-Dihydroxy-2-naphthoyl-CoA <=> 1,4-Dihydroxy-2-naphthoate. 1,4-Dihydroxy-2-naphthoyl-CoA + H2O <=> 1,4-Dihydroxy-2-naphthoate + CoA (R07262, EC 3.1.2.28). Catalysed by 1,4-dihydroxy-2-naphthoyl-CoA hydrolase: CRH09_16740.
8. 1,4-Dihydroxy-2-naphthoate + all-trans-Polyprenyl diphosphate <=> Demethylmenaquinol. all-trans-Polyprenyl diphosphate + 1,4-Dihydroxy-2-naphthoate <=> Demethylmenaquinol + Diphosphate + CO2 (R10757, EC 2.5.1.74). Catalysed by 1,4-dihydroxy-2-naphthoate polyprenyltransferase: CRH09_04605, CRH09_36795.
9. Demethylmenaquinol <=> Menaquinol. Demethylmenaquinol + S-Adenosyl-L-methionine <=> Menaquinol + S-Adenosyl-L-homocysteine (R09736, EC 2.1.1.163). Catalysed by demethylmenaquinone methyltransferase / 2-methoxy-6-polyprenyl-1,4-benzoquinol methylase: CRH09_36700.

Reaction sequence 16
1. D-Ribulose 1,5-bisphosphate <=> 2-Phosphoglycolate + 3-Phospho-D-glycerate. D-Ribulose 1,5-bisphosphate + Oxygen <=> 3-Phospho-D-glycerate + 2-Phosphoglycolate (R03140, EC 4.1.1.39). Catalysed by ribulose-bisphosphate carboxylase large chain: rbcL (CRH09_17990); ribulose-bisphosphate carboxylase small chain: CRH09_17995.
2. 2-Phosphoglycolate <=> Glycolate. 2-Phosphoglycolate + H2O <=> Glycolate + Orthophosphate (R01334, EC 3.1.3.18). Catalysed by phosphoglycolate phosphatase: CRH09_08290, CRH09_13655, CRH09_24075, CRH09_26260, CRH09_38720.
3. Glycolate + Oxygen <=> Glyoxylate + Hydrogen peroxide (R00475, EC 1.1.3.15). Catalysed by glycolate dehydrogenase FAD-linked subunit: CRH09_06625.
4. Hydrogen peroxide <=> Oxygen. 2 Hydrogen peroxide <=> Oxygen + 2 H2O (R00009, EC 1.11.1.6). Catalysed by catalase: CRH09_02385, katE (CRH09_15145), CRH09_31720.

The pathway described above: Biosynthesis of secondary metabolites - Nocardia terpenica
KEGG pathway ntp01110
Class: Pathway map
